One subsystem of Lactobacillus plantarum strain Nizo2258 (Tjmoutinho/Lactobacillus), a genome-scale metabolic model of Lactiplantibacillus plantarum: 3 reactions and 2 genes.
The model file names no subsystems; reactions are grouped by the subsystem or pathway that their identifiers have in BiGG, VMH, KEGG or MetaCyc, so a group may be only a fragment of its pathway.

reaction | equation | compartment | EC | gene rule | PMID
Acylamide aminohydrolase | H2O + Benzamide → NH3 + Benzoate | cytosol | 3.5.1.4 | 1590_._233_._peg_._1947 | -
rxn03721 | H2O + DNTP ⇌ H+ + PNP + DETP | cytosol | 3.1.8.1 | 1590_._233_._peg_._1030 | -
rxn03837 | H2O + Paraoxon ⇌ H+ + PNP + Diethylphosphoric acid | cytosol | 3.1.8.1 | 1590_._233_._peg_._1030 | -

Subsystem: Aminobenzoate degradation